One subsystem of KBase model GCF_000009825.1, a genome-scale metabolic model of Shouchella clausii KSM-K16: 7 reactions and 4 genes.
The model file names no subsystems; reactions are grouped by the subsystem or pathway that their identifiers have in BiGG, VMH, KEGG or MetaCyc, so a group may be only a fragment of its pathway.

reaction | equation | compartment | EC | gene rule | PMID
5-methyltetrahydrofolate:NADP+ oxidoreductase | NADP + 5-Methyltetrahydrofolate <-> NADPH + H+ + 5-10-Methylenetetrahydrofolate | cytosol | 1.5.1.20 | ABC_RS09780 | -
5,10-methylenetetrahydrofolate:NADP+ oxidoreductase | NADP + 5-10-Methylenetetrahydrofolate <-> NADPH + 5-10-Methenyltetrahydrofolate | cytosol | 1.5.1.5 | ABC_RS17555 | -
5,10-Methenyltetrahydrofolate 5-hydrolase(decyclizing) | H2O + 5-10-Methenyltetrahydrofolate <-> H+ + 10-Formyltetrahydrofolate | cytosol | 3.5.4.9 | ABC_RS17555 | -
5-methyltetrahydrofolate:NAD+ oxidoreductase | NAD + 5-Methyltetrahydrofolate <-> NADH + H+ + 5-10-Methylenetetrahydrofolate | cytosol | 1.5.1.20 | ABC_RS09780 | -
5-Formyltetrahydrofolate cyclo-ligase (ADP-forming) | ATP + 5-Formyltetrahydrofolate -> ADP + Phosphate + 5-10-Methenyltetrahydrofolate | cytosol | 6.3.3.2 | ABC_RS09040 | -
5,6,7,8-Tetrahydrofolate:NADP+ oxidoreductase | NADP + Tetrahydrofolate <-> NADPH + H+ + Dihydrofolate | cytosol | 1.5.1.3 | ABC_RS15395 | -
Dihydrofolate:NADP+ oxidoreductase | NADP + Dihydrofolate <-> NADPH + H+ + Folate | cytosol | 1.5.1.3 | ABC_RS15395 | -

Genes: ABC_RS09780, ABC_RS17555, ABC_RS09040, ABC_RS15395

Subsystem: One carbon pool by folate